One subsystem of AGORA2 Helicobacter pylori HUP B14, a genome-scale metabolic model of Helicobacter pylori HUP B14, version 2.01: 3 reactions and 4 genes.
Reactions are grouped by the subsystem they have in other AGORA2 strains.

1. Aminobutyraldehyde Dehydrogenase, EC 1.2.1.-, 1.2.1.19, 1.2.1.3
   4-Aminobutanal + H2O + NAD+ → 4-Aminobutanoate + 2 H+ + NADH  (cytoplasm)
   Genes: WP_000860856.1 or HPB14_RS05635

2. Aspartate 1-Decarboxylase, EC 4.1.1.11, 4.1.1.15
   L-aspartate + H+ → beta-alanine + CO2  (cytoplasm)
   Genes: 1163743.3.36.peg

3. beta-Alanyl-N(pai)-methyl-L-histidine hydrolase
   Anserine + H2O ⇌ 3-Methylhistidine + beta-alanine  (cytoplasm)
   Genes: HPB14_RS02015

Genes: WP_000860856.1, HPB14_RS05635, 1163743.3.36.peg, HPB14_RS02015

Subsystem: Beta-alanine metabolism